One subsystem of acAMD-5 (celawson87/reverseEcology), a genome-scale metabolic model of an organism or community that the file does not name: 12 reactions and 8 genes.
The model file names no subsystems; reactions are grouped by the subsystem or pathway that their identifiers have in BiGG, VMH, KEGG or MetaCyc, so a group may be only a fragment of its pathway.

reaction | equation | compartment | EC | gene rule | PMID
GTP 7,8-8,9-dihydrolase | H2O + GTP => Formamidopyrimidine nucleoside triphosphate | cytosol | 3.5.4.16 | acAMD-5_CDS_2068 | -
Formamidopyrimidine nucleoside triphosphate 7,8-8,9-dihydrolase | H2O + Formamidopyrimidine nucleoside triphosphate <=> Formate + H+ + 2,5-Diaminopyrimidine nucleoside triphosphate | cytosol | 3.5.4.16 | acAMD-5_CDS_2068 | -
GTP 7,8-8,9-dihydrolase | 2,5-Diaminopyrimidine nucleoside triphosphate <=> 2,5-Diamino-6-(5'-triphosphoryl-3',4'-trihydroxy-2'-oxopentyl)- amino-4-oxopyrimidine | cytosol | 3.5.4.16 | acAMD-5_CDS_2068 | -
2-Amino-4-hydroxy-6-(erythro-1,2,3-trihydroxypropyl) | 2,5-Diamino-6-(5'-triphosphoryl-3',4'-trihydroxy-2'-oxopentyl)- amino-4-oxopyrimidine => H2O + 7,8-Dihydroneopterin 3'-triphosphate | cytosol | 3.5.4.16 | acAMD-5_CDS_2068 | -
2-Amino-4-hydroxy-6-(D-erythro-1,2,3-trihydroxypropyl)-7,8- | Dihydroneopterin <=> Glycolaldehyde + 6-hydroxymethyl dihydropterin | cytosol | 4.1.2.25 | acAMD-5_CDS_2070 | -
2-Amino-4-hydroxy-6-hydroxymethyl-7,8-dihydropteridine:4- | ABEE + 6-hydroxymethyl dihydropterin <=> H2O + Dihydropteroate | cytosol | 2.5.1.15 | acAMD-5_CDS_2069 | -
7,8-dihydropteroate:L-glutamate ligase (ADP-forming) | ATP + L-Glutamate + Dihydropteroate => ADP + Phosphate + H+ + Dihydrofolate | cytosol | 6.3.2.12, 6.3.2.17 | acAMD-5_CDS_2431 and acAMD-5_CDS_2431 | -
ATP:2-amino-4-hydroxy-6-hydroxymethyl-7,8-dihydropteridine | ATP + 6-hydroxymethyl dihydropterin <=> AMP + 2-Amino-4-hydroxy-6-hydroxymethyl-7-8-dihydropteridinediphosphate | cytosol | 2.7.6.3 | acAMD-5_CDS_2071 | -
2-Amino-4-hydroxy-6-hydroxymethyl-7,8-dihydropteridine- | ABEE + 2-Amino-4-hydroxy-6-hydroxymethyl-7-8-dihydropteridinediphosphate => PPi + Dihydropteroate | cytosol | 2.5.1.15 | acAMD-5_CDS_2069 | -
chorismate:L-glutamine aminotransferase | L-Glutamine + Chorismate <=> L-Glutamate + ADC | cytosol | 2.6.1.85 | acAMD-5_CDS_2292 or acAMD-5_CDS_1634 or acAMD-5_CDS_1634 | -
Tetrahydrofolate:L-glutamate gamma-ligase (ADP-forming) | ATP + L-Glutamate + Tetrahydrofolate => ADP + Phosphate + H+ + THF-L-glutamate | cytosol | 6.3.2.17 | acAMD-5_CDS_2431 and acAMD-5_CDS_2431 | -
4-amino-4-deoxychorismate pyruvate-lyase | ADC => Pyruvate + H+ + ABEE | cytosol | 4.1.3.38 | acAMD-5_CDS_2293 | -

Genes: acAMD-5_CDS_2068, acAMD-5_CDS_2293, acAMD-5_CDS_2431, acAMD-5_CDS_2069, acAMD-5_CDS_2070, acAMD-5_CDS_2071, acAMD-5_CDS_2292, acAMD-5_CDS_1634

Subsystem: Folate biosynthesis